AGORA 1.03 Burkholderia cepacia GG4: Vitamin B6 metabolism
Organism: Burkholderia cepacia GG4
15 reactions and 21 genes.

reaction | equation | compartment | EC | gene rule | PMID
2-(Acetamidomethylene)succinate amidohydrolase (deaminating,decarboxylating) | 2-(Acetamidomethylene)succinate + 2 H2O + H+ => acetate + CO2 + Ammonium + Succinic semialdehyde | cytosol | - | g.23290.CDS.4067 | -
Erythrose 4-phosphate dehydrogenase | D-Erythrose 4-phosphate + H2O + NAD+ <=> 4-Phospho-D-erythronate + 2 H+ + NADH | cytosol | 1.2.1.72 | 1009846.3.peg.3013 | -
Erythronate 4-phosphate (4per) dehydrogenase | 4-Phospho-D-erythronate + NAD+ <=> H+ + NADH + 2-Oxo-3-hydroxy-4-phosphobutanoate | cytosol | 1.1.1.290 | 1009846.3.peg.3009 or 1009846.3.peg.312 or 1009846.3.peg.3442 or 1009846.3.peg.4083 or 1009846.3.peg.4088 or 1009846.3.peg.4089 or 1009846.3.peg.505 | -
O-Phospho-4-hydroxy-L-threonine:2-oxoglutarate aminotransferase | L-glutamate(1-) + 2-Oxo-3-hydroxy-4-phosphobutanoate <=> 2-Oxoglutarate + O-Phospho-4-hydroxy-L-threonine | cytosol | 2.6.1.52 | 1009846.3.peg.5716 or 1009846.3.peg.776 | -
4-Hydroxy-L-threonine synthase | H2O + O-Phospho-4-hydroxy-L-threonine => 4-Hydroxy-L-threonine + phosphate | cytosol | 4.2.3, 4.2.3.1 | g.23290.CDS.1197 | -
Pyridoxine 5-phosphate synthase | 1-deoxy-D-xylulose 5-phosphate + NAD+ + O-Phospho-4-hydroxy-L-threonine => CO2 + 2 H2O + H+ + NADH + Pyridoxine 5-phosphate + phosphate | cytosol | - | 1009846.3.peg.2487 | -
Pyridoxine 5-Phosphate Oxidase | O2 + Pyridoxine 5-phosphate => Hydrogen peroxide + Pyridoxal 5-phosphate | cytosol | - | g.23290.CDS.645 | -
pyridoxine 5-phosphate oxidase (anaerboic | NAD+ + Pyridoxine 5-phosphate => H+ + NADH + Pyridoxal 5-phosphate | cytosol | - | 1009846.3.peg.910 | -
NAD-dependent threonine 4-phosphate dehydrogenase | NAD+ + O-Phospho-4-hydroxy-L-threonine <=> 2-Amino-3-oxo-4-phosphonooxybutyrate + H+ + NADH | cytosol | - | (g.23290.CDS.5264 or g.23290.CDS.810) or (g.23290.CDS.5264 or g.23290.CDS.810) | -
4-hydroxythreonine-4-phosphate dehydrogenase | 2-Amino-3-oxo-4-phosphonooxybutyrate + H+ => 3-Amino-2-oxopropyl phosphate + CO2 | cytosol | - | g.23290.CDS.810 or g.23290.CDS.5264 | -
pyridoxine 5-phosphate synthase | 3-Amino-2-oxopropyl phosphate + 1-deoxy-D-xylulose 5-phosphate => 2 H2O + H+ + Pyridoxine 5-phosphate + phosphate | cytosol | - | g.23290.CDS.1979 | -
Pyridoxamine Kinase | ATP + Pyridoxamine => ADP + H+ + Pyridoxamine 5-phosphate | cytosol | 2.7.1.35 | g.23290.CDS.2353 or g.23290.CDS.5091 | -
Pyridoxamine 5-Phosphate Oxidase | H2O + O2 + Pyridoxamine 5-phosphate => Hydrogen peroxide + Ammonium + Pyridoxal 5-phosphate | cytosol | - | 1009846.3.peg.910 | -
Pyridoxal Kinase | ATP + Pyridoxal => ADP + H+ + Pyridoxal 5-phosphate | cytosol | 2.7.1.35 | 1009846.3.peg.2452 | -
Pyridoxine Kinase | ATP + Pyridoxine => ADP + H+ + Pyridoxine 5-phosphate | cytosol | 2.7.1.35 | g.23290.CDS.2353 or g.23290.CDS.5091 | -

Genes: g.23290.CDS.4067, g.23290.CDS.1197, g.23290.CDS.810, g.23290.CDS.5264, 1009846.3.peg.3013, 1009846.3.peg.5716, 1009846.3.peg.776, g.23290.CDS.645, 1009846.3.peg.910, 1009846.3.peg.2487, g.23290.CDS.1979, 1009846.3.peg.3009, 1009846.3.peg.312, 1009846.3.peg.3442, 1009846.3.peg.4083, 1009846.3.peg.4088, 1009846.3.peg.4089, 1009846.3.peg.505, g.23290.CDS.2353, g.23290.CDS.5091, 1009846.3.peg.2452